Fatty Acid Metabolism in Burkholderia gladioli
Subsystem of Burkholderia.gladioli_2_model (LanCong07/maize), a genome-scale metabolic model of Burkholderia gladioli. It holds 20 reactions and 1 gene.
The model file names no subsystems; reactions are grouped by the subsystem or pathway that their identifiers have in BiGG, VMH, KEGG or MetaCyc, so a group may be only a fragment of its pathway.

1. Fatty acid  CoA ligase  Phenyl decanoate transport via vectoral Co A coupling
   ATP [cytosol] + Coenzyme A [cytosol] + H+ [periplasm] + 10 Phenyldecanoic acid [periplasm] => AMP [cytosol] + H+ [cytosol] + Phenyl Decanoyl CoA Phe C100CoA [cytosol] + Diphosphate [cytosol]

2. Acyl CoA dehydrogenase  Phenyldecanoyl CoA
   Flavin adenine dinucleotide oxidized + Phenyl Decanoyl CoA Phe C100CoA + 2 H+ <=> Flavin adenine dinucleotide reduced + Phenyl deca 2 enoyl CoA  (cytosol)
   Genes: bin1_SPAdes_re_assembly_contigs_fa_19

3. Fatty acid  CoA ligase  Phenyl nonanoate transport via vectoral Co A coupling
   ATP [cytosol] + Coenzyme A [cytosol] + H+ [periplasm] + 9 Phenylnonanoic acid [periplasm] => AMP [cytosol] + H+ [cytosol] + Phenyl nonanoyl CoA Phe C90CoA [cytosol] + Diphosphate [cytosol]

4. Acyl CoA dehydrogenase  Phenylnonanoyl CoA
   Flavin adenine dinucleotide oxidized + Phenyl nonanoyl CoA Phe C90CoA + 2 H+ <=> Flavin adenine dinucleotide reduced + Phenyl nona 2 enoyl CoA  (cytosol)
   Genes: bin1_SPAdes_re_assembly_contigs_fa_19

5. FAD_11
   Coenzyme A + Flavin adenine dinucleotide oxidized + Nicotinamide adenine dinucleotide + Octanoyl-CoA (n-C8:0CoA) + 2 H+ => Acetyl-CoA + Flavin adenine dinucleotide reduced + Hexacosanoyl-CoA + Nicotinamide adenine dinucleotide - reduced  (cytosol)

6. FAD_12
   Coenzyme A + Flavin adenine dinucleotide oxidized + Hexacosanoyl-CoA + Nicotinamide adenine dinucleotide => Acetyl-CoA + Butanoyl-CoA + Flavin adenine dinucleotide reduced + Nicotinamide adenine dinucleotide - reduced + 2 H+  (cytosol)

7. FAD_13
   Butanoyl-CoA + Coenzyme A + Flavin adenine dinucleotide oxidized + 3 H2O + Nicotinamide adenine dinucleotide => 2 Acetyl-CoA + Flavin adenine dinucleotide reduced + 3 H+ + Nicotinamide adenine dinucleotide - reduced  (cytosol)

8. Acetyl CoA C acyltransferase  3 oxophenyldecanoyl CoA
   3 Oxophenyldecanoyl CoA + Coenzyme A => Acetyl-CoA + Phenyl Octanoyl CoA Phe C80CoA  (cytosol)

9. Acyl CoA dehydrogenase  Phenyloctanoyl CoA
   Flavin adenine dinucleotide oxidized + Phenyl Octanoyl CoA Phe C80CoA + 2 H+ <=> Flavin adenine dinucleotide reduced + Phenyl octa 2 enoyl CoA  (cytosol)
   Genes: bin1_SPAdes_re_assembly_contigs_fa_19

10. Acetyl CoA C acyltransferase  3 oxophenylnonanoyl CoA
   3 Oxophenylnonanoyl CoA + Coenzyme A => Acetyl-CoA + Phenyl Heptanoyl CoA Phe C70CoA  (cytosol)

11. Acyl CoA dehydrogenase  Phenylheptanoyl CoA
   Flavin adenine dinucleotide oxidized + Phenyl Heptanoyl CoA Phe C70CoA + 2 H+ <=> Flavin adenine dinucleotide reduced + Phenyl hepta 2 enoyl CoA  (cytosol)
   Genes: bin1_SPAdes_re_assembly_contigs_fa_19

12. Acetyl CoA C acyltransferase  3 oxophenyloctanoyl CoA
   3 Oxophenyloctanoyl CoA + Coenzyme A => Acetyl-CoA + Phenyl Hexanoyl CoA Phe C160CoA  (cytosol)

13. Acyl CoA dehydrogenase  Phenylhexanoyl CoA
   Flavin adenine dinucleotide oxidized + Phenyl Hexanoyl CoA Phe C160CoA + 2 H+ <=> Flavin adenine dinucleotide reduced + Phenyl hexa 2 enoyl CoA  (cytosol)
   Genes: bin1_SPAdes_re_assembly_contigs_fa_19

14. Acetyl CoA C acyltransferase  3 oxophenylheptanoyl CoA
   3 Oxophenylheptanoyl CoA + Coenzyme A => Acetyl-CoA + Phenyl Pentanoyl CoA Phe C50CoA  (cytosol)

15. Acyl CoA dehydrogenase  Phenylpentanoyl CoA
   Flavin adenine dinucleotide oxidized + Phenyl Pentanoyl CoA Phe C50CoA + 2 H+ <=> Flavin adenine dinucleotide reduced + Phenyl pent 2 enoyl CoA  (cytosol)
   Genes: bin1_SPAdes_re_assembly_contigs_fa_19

16. Acetyl CoA C acyltransferase  3 oxophenylhexanoyl CoA
   3 Oxophenylhexanoyl CoA + Coenzyme A => Acetyl-CoA + 4 Phenyl butyryl CoA Phe C4CoA  (cytosol)

17. Acyl CoA dehydrogenase  Phenylbutyryl CoA
   Flavin adenine dinucleotide oxidized + 4 Phenyl butyryl CoA Phe C4CoA + 2 H+ <=> Flavin adenine dinucleotide reduced + 4 Phenyl but 2 enoyl CoA  (cytosol)
   Genes: bin1_SPAdes_re_assembly_contigs_fa_19

18. Acetyl CoA C acyltransferase  3 oxophenylpentaoyl CoA
   3 Oxophenylpentanoyl CoA + Coenzyme A => Acetyl-CoA + 3 Phenyl propionyl CoA Phe C30 CoA  (cytosol)

19. Acyl CoA dehydrogenase  Phenylpropionyl CoA
   Flavin adenine dinucleotide oxidized + 3 Phenyl propionyl CoA Phe C30 CoA + 2 H+ <=> Cinnamoyl CoA + Flavin adenine dinucleotide reduced  (cytosol)
   Genes: bin1_SPAdes_re_assembly_contigs_fa_19

20. Cinnamoyl CoA Hydrolase
   Cinnamoyl CoA + H2O => Trans-Cinnamate + Coenzyme A + H+  (cytosol)